AGORA 1.03 Escherichia sp. 3_2_53FAA: Peptide metabolism
Organism: Escherichia sp. 3_2_53FAA
18 reactions and 8 genes.

1. Hydrolysis of L-alanyl-L-aspartate
   L-alanyl-L-aspartate + H2O ⇌ L-alanine + L-aspartate(1-)  (cytosol)
   Genes: 469598.5.peg.189 or (469598.5.peg.189 and 469598.5.peg.3537) or 469598.5.peg.3018 or 469598.5.peg.3140 or 469598.5.peg.3666 or 469598.5.peg.3957 or 469598.5.peg.59 or 469598.5.peg.708

2. Hydrolysis of L-alanyl-L-glutamine
   L-alanyl-L-glutamine + H2O ⇌ L-alanine + L-glutamine  (cytosol)
   Genes: 469598.5.peg.189 or (469598.5.peg.189 and 469598.5.peg.3537) or 469598.5.peg.3018 or 469598.5.peg.3140 or 469598.5.peg.3666 or 469598.5.peg.3957 or 469598.5.peg.59 or 469598.5.peg.708

3. Hydrolysis of L-alanyl-L-glutamate
   L-alanyl-L-glutamate + H2O ⇌ L-alanine + L-glutamate(1-)  (cytosol)
   Genes: 469598.5.peg.189 or (469598.5.peg.189 and 469598.5.peg.3537) or 469598.5.peg.3018 or 469598.5.peg.3140 or 469598.5.peg.3666 or 469598.5.peg.3957 or 469598.5.peg.59 or 469598.5.peg.708

4. Hydrolysis of L-alanylglycine
   L-alanylglycine + H2O ⇌ L-alanine + Glycine  (cytosol)
   Genes: 469598.5.peg.189 or (469598.5.peg.189 and 469598.5.peg.3537) or 469598.5.peg.3018 or 469598.5.peg.3140 or 469598.5.peg.3666 or 469598.5.peg.3957 or 469598.5.peg.59 or 469598.5.peg.708

5. Hydrolysis of L-alanyl-L-histidine
   L-alanyl-L-histidine + H2O ⇌ L-alanine + L-histidine  (cytosol)
   Genes: 469598.5.peg.189 or (469598.5.peg.189 and 469598.5.peg.3537) or 469598.5.peg.3018 or 469598.5.peg.3140 or 469598.5.peg.3666 or 469598.5.peg.3957 or 469598.5.peg.59 or 469598.5.peg.708

6. Hydrolysis of L-alanyl-L-leucine
   L-alanyl-L-leucine + H2O ⇌ L-alanine + L-leucine  (cytosol)
   Genes: 469598.5.peg.189 or (469598.5.peg.189 and 469598.5.peg.3537) or 469598.5.peg.3018 or 469598.5.peg.3140 or 469598.5.peg.3666 or 469598.5.peg.3957 or 469598.5.peg.59 or 469598.5.peg.708

7. Hydrolysis of L-alanyl-L-threonine
   L-alanyl-L-threonine + H2O ⇌ L-alanine + L-threonine  (cytosol)
   Genes: 469598.5.peg.189 or (469598.5.peg.189 and 469598.5.peg.3537) or 469598.5.peg.3018 or 469598.5.peg.3140 or 469598.5.peg.3666 or 469598.5.peg.3957 or 469598.5.peg.59 or 469598.5.peg.708

8. Hydrolysis of L-methionyl-L-alanine
   H2O + L-methionyl-L-alanine ⇌ L-alanine + L-methionine  (cytosol)
   Genes: 469598.5.peg.189 or (469598.5.peg.189 and 469598.5.peg.3537) or 469598.5.peg.3018 or 469598.5.peg.3140 or 469598.5.peg.3666 or 469598.5.peg.3957 or 469598.5.peg.59 or 469598.5.peg.708

9. Hydrolysis of Glycyl-L-methionine
   Glycyl-L-methionine + H2O ⇌ Glycine + L-methionine  (cytosol)
   Genes: 469598.5.peg.189 or (469598.5.peg.189 and 469598.5.peg.3537) or 469598.5.peg.3018 or 469598.5.peg.3140 or 469598.5.peg.3666 or 469598.5.peg.3957 or 469598.5.peg.59 or 469598.5.peg.708

10. Hydrolysis of Glycyl-L-asparagine
   Glycyl-L-asparagine + H2O ⇌ L-asparagine + Glycine  (cytosol)
   Genes: 469598.5.peg.189 or (469598.5.peg.189 and 469598.5.peg.3537) or 469598.5.peg.3018 or 469598.5.peg.3140 or 469598.5.peg.3666 or 469598.5.peg.3957 or 469598.5.peg.59 or 469598.5.peg.708

11. Hydrolysis of Glycyl-L-aspartate
   Glycyl-L-aspartate + H2O ⇌ L-aspartate(1-) + Glycine  (cytosol)
   Genes: 469598.5.peg.189 or (469598.5.peg.189 and 469598.5.peg.3537) or 469598.5.peg.3018 or 469598.5.peg.3140 or 469598.5.peg.3666 or 469598.5.peg.3957 or 469598.5.peg.59 or 469598.5.peg.708

12. Hydrolysis of Glycyl-L-glutamine
   Glycyl-L-glutamine + H2O ⇌ L-glutamine + Glycine  (cytosol)
   Genes: 469598.5.peg.189 or (469598.5.peg.189 and 469598.5.peg.3537) or 469598.5.peg.3018 or 469598.5.peg.3140 or 469598.5.peg.3666 or 469598.5.peg.3957 or 469598.5.peg.59 or 469598.5.peg.708

13. Hydrolysis of Glycyl-L-glutamate
   Glycyl-L-glutamate + H2O ⇌ L-glutamate(1-) + Glycine  (cytosol)
   Genes: 469598.5.peg.189 or (469598.5.peg.189 and 469598.5.peg.3537) or 469598.5.peg.3018 or 469598.5.peg.3140 or 469598.5.peg.3666 or 469598.5.peg.3957 or 469598.5.peg.59 or 469598.5.peg.708

14. Hydrolysis of Glycylleucine, EC 3.4.11.2
   Glycylleucine + H2O ⇌ Glycine + L-leucine  (cytosol)
   Genes: 469598.5.peg.189 or (469598.5.peg.189 and 469598.5.peg.3537) or 469598.5.peg.3018 or 469598.5.peg.3140 or 469598.5.peg.3666 or 469598.5.peg.3957 or 469598.5.peg.59 or 469598.5.peg.708

15. Hydrolysis of Glycylphenylalanine, EC 3.4.11.2, 3.4.13
   Glycylphenylalanine + H2O ⇌ Glycine + L-phenylalanine  (cytosol)
   Genes: 469598.5.peg.189 or (469598.5.peg.189 and 469598.5.peg.3537) or 469598.5.peg.3018 or 469598.5.peg.3140 or 469598.5.peg.3666 or 469598.5.peg.3957 or 469598.5.peg.59 or 469598.5.peg.708

16. Hydrolysis of Prolylglycine, EC 3.4.13.18
   Glycylproline + H2O ⇌ Glycine + L-proline  (cytosol)
   Genes: 469598.5.peg.189 or (469598.5.peg.189 and 469598.5.peg.3537) or 469598.5.peg.3018 or 469598.5.peg.3140 or 469598.5.peg.3666 or 469598.5.peg.3957 or 469598.5.peg.59 or 469598.5.peg.708

17. Hydrolysis of Glycyl-L-tyrosine
   Glycyl-L-tyrosine + H2O ⇌ Glycine + L-tyrosine  (cytosol)
   Genes: 469598.5.peg.189 or (469598.5.peg.189 and 469598.5.peg.3537) or 469598.5.peg.3018 or 469598.5.peg.3140 or 469598.5.peg.3666 or 469598.5.peg.3957 or 469598.5.peg.59 or 469598.5.peg.708

18. Gly-Cys aminopeptidase
   Gly-Cys + H2O → L-cysteine + Glycine  (cytosol)
   Genes: 469598.5.peg.189 or (469598.5.peg.189 and 469598.5.peg.3537) or 469598.5.peg.3018 or 469598.5.peg.3140 or 469598.5.peg.3666 or 469598.5.peg.3957 or 469598.5.peg.59 or 469598.5.peg.708

Genes: 469598.5.peg.189, 469598.5.peg.3537, 469598.5.peg.3018, 469598.5.peg.3140, 469598.5.peg.3666, 469598.5.peg.3957, 469598.5.peg.59, 469598.5.peg.708